A KEGG organism pathway
Organism: Proteus mirabilis CYPV1 (Prokaryotes > Bacteria > Enterobacteria > Proteus)
The steps and any description are KEGG's general ones. This genome's genes are matched to them by orthology.
Only part of this genome's gene assignments is listed here. (part 2 of 8)

## Reaction sequence 6
Step 2: (S)-2-Acetolactate <=> 3-Hydroxy-3-methyl-2-oxobutanoic acid (R05071, EC 1.1.1.86). Catalysed by ketol-acid reductoisomerase: AOB99_00950.
Step 3: 3-Hydroxy-3-methyl-2-oxobutanoic acid => (R)-2,3-Dihydroxy-3-methylbutanoate. (R)-2,3-Dihydroxy-3-methylbutanoate + NADP+ <=> 3-Hydroxy-3-methyl-2-oxobutanoic acid + NADPH + H+ (R04440, EC 1.1.1.86). Catalysed by ketol-acid reductoisomerase: AOB99_00950.
  Alternative to steps 2-3: (S)-2-Acetolactate => (R)-2,3-Dihydroxy-3-methylbutanoate. (R)-2,3-Dihydroxy-3-methylbutanoate + NADP+ <=> (S)-2-Acetolactate + NADPH + H+ (R04439, EC 1.1.1.86). Catalysed by ketol-acid reductoisomerase: AOB99_00950.
Step 4: (R)-2,3-Dihydroxy-3-methylbutanoate <=> 3-Methyl-2-oxobutanoic acid. (R)-2,3-Dihydroxy-3-methylbutanoate <=> 3-Methyl-2-oxobutanoic acid + H2O (R04441, EC 4.2.1.9). Catalysed by dihydroxy-acid dehydratase: AOB99_00935.
Step 5: 3-Methyl-2-oxobutanoic acid <=> L-Valine. L-Valine + 2-Oxoglutarate <=> 3-Methyl-2-oxobutanoic acid + L-Glutamate (R01214, EC 2.6.1.42). Catalysed by branched-chain amino acid aminotransferase: AOB99_00930.
Step 6: New starting compound: 2-Oxobutanoate <=> (S)-2-Aceto-2-hydroxybutanoate. Pyruvate + 2-Oxobutanoate <=> (S)-2-Aceto-2-hydroxybutanoate + CO2 (R08648, EC 2.2.1.6). Catalysed by acetolactate synthase I/II/III large subunit: AOB99_00920, AOB99_01860, AOB99_07340; acetolactate synthase I/III small subunit: AOB99_01865; acetolactate synthase II small subunit: ilvM.
Step 7: (S)-2-Aceto-2-hydroxybutanoate <=> (R)-3-Hydroxy-3-methyl-2-oxopentanoate (R05069, EC 1.1.1.86). Catalysed by ketol-acid reductoisomerase: AOB99_00950.
Step 8: (R)-3-Hydroxy-3-methyl-2-oxopentanoate => (R)-2,3-Dihydroxy-3-methylpentanoate. (R)-2,3-Dihydroxy-3-methylpentanoate + NADP+ <=> (R)-3-Hydroxy-3-methyl-2-oxopentanoate + NADPH + H+ (R05068, EC 1.1.1.86). Catalysed by ketol-acid reductoisomerase: AOB99_00950.
Step 9: (R)-2,3-Dihydroxy-3-methylpentanoate <=> (S)-3-Methyl-2-oxopentanoic acid. (R)-2,3-Dihydroxy-3-methylpentanoate <=> (S)-3-Methyl-2-oxopentanoic acid + H2O (R05070, EC 4.2.1.9). Catalysed by dihydroxy-acid dehydratase: AOB99_00935.
Step 10: (S)-3-Methyl-2-oxopentanoic acid <=> L-Isoleucine. L-Isoleucine + 2-Oxoglutarate <=> (S)-3-Methyl-2-oxopentanoic acid + L-Glutamate (R02199, EC 2.6.1.42). Catalysed by branched-chain amino acid aminotransferase: AOB99_00930.

## Reaction sequence 7
Step 1: L-Glutamate <=> L-Glutamyl-tRNA(Glu). tRNA(Glu) + L-Glutamate + ATP <=> L-Glutamyl-tRNA(Glu) + Diphosphate + AMP (R05578, EC 6.1.1.17). Catalysed by glutamyl-tRNA synthetase: gltX (AOB99_11145).
Step 2: L-Glutamyl-tRNA(Glu) <=> (S)-4-Amino-5-oxopentanoate. L-Glutamyl-tRNA(Glu) + NADPH + H+ <=> (S)-4-Amino-5-oxopentanoate + tRNA(Glu) + NADP+ (R04109, EC 1.2.1.70). Catalysed by glutamyl-tRNA reductase: hemA (AOB99_07440).
Step 3: (S)-4-Amino-5-oxopentanoate <=> 5-Aminolevulinate. 5-Aminolevulinate <=> (S)-4-Amino-5-oxopentanoate (R02272, EC 5.4.3.8). Catalysed by glutamate-1-semialdehyde 2,1-aminomutase: AOB99_03815.
Step 4: 5-Aminolevulinate <=> Porphobilinogen. 2 5-Aminolevulinate <=> Porphobilinogen + 2 H2O (R00036, EC 4.2.1.24). Catalysed by porphobilinogen synthase: AOB99_09195.
Step 5: Porphobilinogen <=> Hydroxymethylbilane. 4 Porphobilinogen + H2O <=> Hydroxymethylbilane + 4 Ammonia (R00084, EC 2.5.1.61). Catalysed by hydroxymethylbilane synthase: hemC (AOB99_01100).
Step 6: Hydroxymethylbilane <=> Uroporphyrinogen III. Hydroxymethylbilane <=> Uroporphyrinogen III + H2O (R03165, EC 4.2.1.75). Catalysed by uroporphyrinogen-III synthase: AOB99_01095.
Step 7: Uroporphyrinogen III <=> Coproporphyrinogen III. Uroporphyrinogen III <=> Coproporphyrinogen III + 4 CO2 (R03197, EC 4.1.1.37). Catalysed by uroporphyrinogen decarboxylase: hemE (AOB99_15125).
Step 8: Coproporphyrinogen III <=> Protoporphyrinogen IX. Coproporphyrinogen III + Oxygen <=> Protoporphyrinogen IX + 2 CO2 + 2 H2O (R03220, EC 1.3.3.3). Catalysed by coproporphyrinogen III oxidase: AOB99_11260. Alternatively: Coproporphyrinogen III + 2 S-Adenosyl-L-methionine <=> Protoporphyrinogen IX + 2 CO2 + 2 L-Methionine + 2 5'-Deoxyadenosine (R06895, EC 1.3.98.3). Catalysed by oxygen-independent coproporphyrinogen III oxidase: AOB99_15660.
Step 9: Protoporphyrinogen IX <=> Protoporphyrin. Protoporphyrinogen IX + 3 Quinone <=> Protoporphyrin + 3 Hydroquinone (R09489, EC 1.3.5.3). Catalysed by menaquinone-dependent protoporphyrinogen oxidase: AOB99_02020.
Step 10: Protoporphyrin <=> Heme. Protoporphyrin + Fe2+ <=> Heme + 2 H+ (R00310, EC 4.98.1.1). Catalysed by protoporphyrin/coproporphyrin ferrochelatase: AOB99_12840.

## Reaction sequence 8
Step 1: 5-Phospho-alpha-D-ribose 1-diphosphate <=> 1-(5-Phospho-D-ribosyl)-ATP. 1-(5-Phospho-D-ribosyl)-ATP + Diphosphate <=> ATP + 5-Phospho-alpha-D-ribose 1-diphosphate (R01071, EC 2.4.2.17). Catalysed by ATP phosphoribosyltransferase: hisG (AOB99_05725).
Step 2: 1-(5-Phospho-D-ribosyl)-ATP <=> Phosphoribosyl-AMP. 1-(5-Phospho-D-ribosyl)-ATP + H2O <=> Phosphoribosyl-AMP + Diphosphate (R04035, EC 3.6.1.31). Catalysed by phosphoribosyl-AMP cyclohydrolase / phosphoribosyl-ATP pyrophosphohydrolase: AOB99_05690.
Step 3: Phosphoribosyl-AMP <=> 5-(5-Phospho-D-ribosylaminoformimino)-1-(5-phosphoribosyl)-imidazole-4-carboxamide. Phosphoribosyl-AMP + H2O <=> 5-(5-Phospho-D-ribosylaminoformimino)-1-(5-phosphoribosyl)-imidazole-4-carboxamide (R04037, EC 3.5.4.19). Catalysed by phosphoribosyl-AMP cyclohydrolase / phosphoribosyl-ATP pyrophosphohydrolase: AOB99_05690.
Step 4: 5-(5-Phospho-D-ribosylaminoformimino)-1-(5-phosphoribosyl)-imidazole-4-carboxamide <=> N-(5'-Phospho-D-1'-ribulosylformimino)-5-amino-1-(5''-phospho-D-ribosyl)-4-imidazolecarboxamide (R04640, EC 5.3.1.16). Catalysed by phosphoribosylformimino-5-aminoimidazole carboxamide ribotide isomerase: AOB99_05700.
Step 5: N-(5'-Phospho-D-1'-ribulosylformimino)-5-amino-1-(5''-phospho-D-ribosyl)-4-imidazolecarboxamide <=> D-erythro-1-(Imidazol-4-yl)glycerol 3-phosphate. N-(5'-Phospho-D-1'-ribulosylformimino)-5-amino-1-(5''-phospho-D-ribosyl)-4-imidazolecarboxamide + L-Glutamine <=> D-erythro-1-(Imidazol-4-yl)glycerol 3-phosphate + 1-(5'-Phosphoribosyl)-5-amino-4-imidazolecarboxamide + L-Glutamate (R04558, EC 4.3.2.10). Catalysed by imidazole glycerol-phosphate synthase subunit HisF: AOB99_05695; imidazole glycerol-phosphate synthase subunit HisH: AOB99_05705.
Step 6: D-erythro-1-(Imidazol-4-yl)glycerol 3-phosphate <=> 3-(Imidazol-4-yl)-2-oxopropyl phosphate. D-erythro-1-(Imidazol-4-yl)glycerol 3-phosphate <=> 3-(Imidazol-4-yl)-2-oxopropyl phosphate + H2O (R03457, EC 4.2.1.19). Catalysed by imidazoleglycerol-phosphate dehydratase / histidinol-phosphatase: AOB99_05710.
Step 7: 3-(Imidazol-4-yl)-2-oxopropyl phosphate <=> L-Histidinol phosphate. L-Histidinol phosphate + 2-Oxoglutarate <=> 3-(Imidazol-4-yl)-2-oxopropyl phosphate + L-Glutamate (R03243, EC 2.6.1.9). Catalysed by histidinol-phosphate aminotransferase: AOB99_09235.
Step 8: L-Histidinol phosphate <=> L-Histidinol. L-Histidinol phosphate + H2O <=> L-Histidinol + Orthophosphate (R03013, EC 3.1.3.15). Catalysed by imidazoleglycerol-phosphate dehydratase / histidinol-phosphatase: AOB99_05710.
Step 9: L-Histidinol <=> L-Histidinal. L-Histidinol + NAD+ <=> L-Histidinal + NADH + H+ (R03012, EC 1.1.1.23). Catalysed by histidinol dehydrogenase: hisD (AOB99_05720).
Step 10: L-Histidinal <=> L-Histidine. L-Histidinal + H2O + NAD+ <=> L-Histidine + NADH + H+ (R01163, EC 1.1.1.23). Catalysed by histidinol dehydrogenase: hisD.

## Reaction sequence 9
Step 1: UDP-N-acetyl-alpha-D-glucosamine <=> UDP-3-O-(3-hydroxytetradecanoyl)-N-acetylglucosamine. (3R)-3-Hydroxytetradecanoyl-[acyl-carrier protein] + UDP-N-acetyl-alpha-D-glucosamine <=> Acyl-carrier protein + UDP-3-O-(3-hydroxytetradecanoyl)-N-acetylglucosamine (R04567, EC 2.3.1.129). Catalysed by UDP-N-acetylglucosamine acyltransferase: AOB99_13305.
Step 2: UDP-3-O-(3-hydroxytetradecanoyl)-N-acetylglucosamine <=> UDP-3-O-(3-hydroxytetradecanoyl)-D-glucosamine. UDP-3-O-(3-hydroxytetradecanoyl)-N-acetylglucosamine + H2O <=> UDP-3-O-(3-hydroxytetradecanoyl)-D-glucosamine + Acetate (R04587, EC 3.5.1.108). Catalysed by UDP-3-O-[3-hydroxymyristoyl] N-acetylglucosamine deacetylase: lpxC (AOB99_12150).
Step 3: UDP-3-O-(3-hydroxytetradecanoyl)-D-glucosamine <=> UDP-2,3-bis(3-hydroxytetradecanoyl)glucosamine. UDP-3-O-(3-hydroxytetradecanoyl)-D-glucosamine + (3R)-3-Hydroxytetradecanoyl-[acyl-carrier protein] <=> UDP-2,3-bis(3-hydroxytetradecanoyl)glucosamine + Acyl-carrier protein (R04550, EC 2.3.1.191). Catalysed by UDP-3-O-[3-hydroxymyristoyl] glucosamine N-acyltransferase: lpxD (AOB99_13315).
Step 4: UDP-2,3-bis(3-hydroxytetradecanoyl)glucosamine <=> Lipid X. UDP-2,3-bis(3-hydroxytetradecanoyl)glucosamine + H2O <=> UMP + Lipid X (R04549, EC 3.6.1.54). Catalysed by UDP-2,3-diacylglucosamine hydrolase: AOB99_12735.
Step 5: UDP-2,3-bis(3-hydroxytetradecanoyl)glucosamine + Lipid X <=> Lipid A disaccharide. UDP-2,3-bis(3-hydroxytetradecanoyl)glucosamine + Lipid X <=> UDP + Lipid A disaccharide (R04606, EC 2.4.1.182). Catalysed by lipid-A-disaccharide synthase: lpxB (AOB99_13300).
Step 6: Lipid A disaccharide <=> 2,3,2'3'-Tetrakis(3-hydroxytetradecanoyl)-D-glucosaminyl-1,6-beta-D-glucosamine 1,4'-bisphosphate. ATP + Lipid A disaccharide <=> ADP + 2,3,2'3'-Tetrakis(3-hydroxytetradecanoyl)-D-glucosaminyl-1,6-beta-D-glucosamine 1,4'-bisphosphate (R04657, EC 2.7.1.130). Catalysed by tetraacyldisaccharide 4'-kinase: lpxK (AOB99_05985).
Step 7: 2,3,2'3'-Tetrakis(3-hydroxytetradecanoyl)-D-glucosaminyl-1,6-beta-D-glucosamine 1,4'-bisphosphate <=> 3-Deoxy-D-manno-octulosonyl-lipid IV(A). 2,3,2'3'-Tetrakis(3-hydroxytetradecanoyl)-D-glucosaminyl-1,6-beta-D-glucosamine 1,4'-bisphosphate + CMP-3-deoxy-D-manno-octulosonate <=> 3-Deoxy-D-manno-octulosonyl-lipid IV(A) + CMP (R04658, EC 2.4.99.12). Catalysed by 3-deoxy-D-manno-octulosonic-acid transferase: AOB99_00185.
Step 8: 3-Deoxy-D-manno-octulosonyl-lipid IV(A) <=> KDO2-lipid IVA. 3-Deoxy-D-manno-octulosonyl-lipid IV(A) + CMP-3-deoxy-D-manno-octulosonate <=> KDO2-lipid IVA + CMP (R05074, EC 2.4.99.13). Catalysed by 3-deoxy-D-manno-octulosonic-acid transferase: AOB99_00185.
Step 9: KDO2-lipid IVA <=> Lauroyl-KDO2-lipid IV(A). Dodecanoyl-[acyl-carrier protein] + KDO2-lipid IVA <=> Lauroyl-KDO2-lipid IV(A) + Acyl-carrier protein (R05146, EC 2.3.1.241). Catalysed by Kdo2-lipid IVA lauroyltransferase/acyltransferase: AOB99_10400.
Step 10: Lauroyl-KDO2-lipid IV(A) <=> KDO2-lipid A. Tetradecanoyl-[acp] + Lauroyl-KDO2-lipid IV(A) <=> KDO2-lipid A + Acyl-carrier protein (R05075, EC 2.3.1.243). Catalysed by lauroyl-Kdo2-lipid IVA myristoyltransferase: AOB99_07690.

## Reaction sequence 10
Step 1: L-Aspartate <=> 4-Phospho-L-aspartate. ATP + L-Aspartate <=> ADP + 4-Phospho-L-aspartate (R00480, EC 2.7.2.4). Catalysed by aspartate kinase: AOB99_15010; bifunctional aspartokinase / homoserine dehydrogenase 1: thrA (AOB99_02870); bifunctional aspartokinase / homoserine dehydrogenase 2: metL (AOB99_00470).
Step 2: 4-Phospho-L-aspartate <=> L-Aspartate 4-semialdehyde. L-Aspartate 4-semialdehyde + Orthophosphate + NADP+ <=> 4-Phospho-L-aspartate + NADPH + H+ (R02291, EC 1.2.1.11). Catalysed by aspartate-semialdehyde dehydrogenase: AOB99_00050.
Step 3: L-Aspartate 4-semialdehyde <=> (2S,4S)-4-Hydroxy-2,3,4,5-tetrahydrodipicolinate. L-Aspartate 4-semialdehyde + Pyruvate <=> (2S,4S)-4-Hydroxy-2,3,4,5-tetrahydrodipicolinate + H2O (R10147, EC 4.3.3.7). Catalysed by 4-hydroxy-tetrahydrodipicolinate synthase: AOB99_09775, AOB99_15930.
Step 4: (2S,4S)-4-Hydroxy-2,3,4,5-tetrahydrodipicolinate <=> 2,3,4,5-Tetrahydrodipicolinate. 2,3,4,5-Tetrahydrodipicolinate + NAD+ + H2O <=> (2S,4S)-4-Hydroxy-2,3,4,5-tetrahydrodipicolinate + NADH + H+ (R04198, EC 1.17.1.8). Catalysed by 4-hydroxy-tetrahydrodipicolinate reductase: AOB99_02960. Alternatively: 2,3,4,5-Tetrahydrodipicolinate + NADP+ + H2O <=> (2S,4S)-4-Hydroxy-2,3,4,5-tetrahydrodipicolinate + NADPH + H+ (R04199, EC 1.17.1.8). Catalysed by 4-hydroxy-tetrahydrodipicolinate reductase: AOB99_02960.
Step 5: 2,3,4,5-Tetrahydrodipicolinate <=> N-Succinyl-2-L-amino-6-oxoheptanedioate. Succinyl-CoA + 2,3,4,5-Tetrahydrodipicolinate + H2O <=> CoA + N-Succinyl-2-L-amino-6-oxoheptanedioate (R04365, EC 2.3.1.117). Catalysed by 2,3,4,5-tetrahydropyridine-2,6-dicarboxylate N-succinyltransferase: dapD (AOB99_13380).
Step 6: N-Succinyl-2-L-amino-6-oxoheptanedioate <=> N-Succinyl-LL-2,6-diaminoheptanedioate. N-Succinyl-LL-2,6-diaminoheptanedioate + 2-Oxoglutarate <=> N-Succinyl-2-L-amino-6-oxoheptanedioate + L-Glutamate (R04475, EC 2.6.1.17). Catalysed by acetylornithine/N-succinyldiaminopimelate aminotransferase: argD (AOB99_15345).
Step 7: N-Succinyl-LL-2,6-diaminoheptanedioate <=> LL-2,6-Diaminoheptanedioate. N-Succinyl-LL-2,6-diaminoheptanedioate + H2O <=> Succinate + LL-2,6-Diaminoheptanedioate (R02734, EC 3.5.1.18). Catalysed by succinyl-diaminopimelate desuccinylase: AOB99_09730.
Step 8: LL-2,6-Diaminoheptanedioate <=> meso-2,6-Diaminoheptanedioate (R02735, EC 5.1.1.7). Catalysed by diaminopimelate epimerase: dapF (AOB99_01115).
Step 9: meso-2,6-Diaminoheptanedioate <=> L-Lysine. meso-2,6-Diaminoheptanedioate <=> L-Lysine + CO2 (R00451, EC 4.1.1.20). Catalysed by diaminopimelate decarboxylase: AOB99_03935, AOB99_04460.

## Reaction sequence 11 (genes listed for only part of it)
Step 1: L-Aspartate <=> 4-Phospho-L-aspartate. Reaction R00480 (AOB99_15010, thrA, metL), as in step 1 of reaction sequence 10.
Step 2: 4-Phospho-L-aspartate <=> L-Aspartate 4-semialdehyde. Reaction R02291 (AOB99_00050), as in step 2 of reaction sequence 10.
Step 3: L-Aspartate 4-semialdehyde <=> L-Homoserine. L-Homoserine + NAD+ <=> L-Aspartate 4-semialdehyde + NADH + H+ (R01773, EC 1.1.1.3). Catalysed by bifunctional aspartokinase / homoserine dehydrogenase 1: thrA; bifunctional aspartokinase / homoserine dehydrogenase 2: metL. Alternatively: L-Homoserine + NADP+ <=> L-Aspartate 4-semialdehyde + NADPH + H+ (R01775, EC 1.1.1.3). Catalysed by bifunctional aspartokinase / homoserine dehydrogenase 1: thrA; bifunctional aspartokinase / homoserine dehydrogenase 2: metL.
Step 4: L-Homoserine <=> O-Succinyl-L-homoserine. Succinyl-CoA + L-Homoserine <=> CoA + O-Succinyl-L-homoserine (R01777, EC 2.3.1.46). Catalysed by homoserine O-succinyltransferase/O-acetyltransferase: AOB99_15060.
Step 5: O-Succinyl-L-homoserine <=> L-Cystathionine. O-Succinyl-L-homoserine + L-Cysteine <=> L-Cystathionine + Succinate (R03260, EC 2.5.1.48). Catalysed by cystathionine gamma-synthase: AOB99_00465.
Step 6: From the product of step 3: L-Homoserine <=> O-Phospho-L-homoserine. ATP + L-Homoserine <=> ADP + O-Phospho-L-homoserine (R01771, EC 2.7.1.39). Catalysed by homoserine kinase: AOB99_02875.
Step 7: O-Phospho-L-homoserine <=> L-Cystathionine. Reaction R13363.
Step 8: L-Cystathionine <=> L-Homocysteine. L-Cystathionine + H2O <=> L-Homocysteine + Ammonia + Pyruvate (R01286, EC 4.4.1.13). Catalysed by cysteine-S-conjugate beta-lyase: AOB99_02995, AOB99_05525; cysteine-S-conjugate beta-lyase: AOB99_08345.
Step 9: L-Homocysteine <=> L-Methionine. 5-Methyltetrahydrofolate + L-Homocysteine <=> Tetrahydrofolate + L-Methionine (R00946, EC 2.1.1.13). Catalysed by 5-methyltetrahydrofolate--homocysteine methyltransferase: metH (AOB99_15025). Alternatively: 5-Methyltetrahydropteroyltri-L-glutamate + L-Homocysteine <=> Tetrahydropteroyltri-L-glutamate + L-Methionine (R04405, EC 2.1.1.14). Catalysed by 5-methyltetrahydropteroyltriglutamate--homocysteine methyltransferase: AOB99_01910.

## Reaction sequence 12
Step 1: Malonyl-[acyl-carrier protein] <=> Malonyl-[acp] methyl ester. S-Adenosyl-L-methionine + Malonyl-[acyl-carrier protein] <=> S-Adenosyl-L-homocysteine + Malonyl-[acp] methyl ester (R09543, EC 2.1.1.197). Catalysed by malonyl-CoA O-methyltransferase: AOB99_05420.
Step 2: Malonyl-[acp] methyl ester <=> 3-Ketoglutaryl-[acp] methyl ester. Malonyl-[acp] methyl ester + Malonyl-[acyl-carrier protein] <=> 3-Ketoglutaryl-[acp] methyl ester + CO2 + Acyl-carrier protein (R10115, EC 2.3.1.179, 2.3.1.41). Catalysed by 3-oxoacyl-[acyl-carrier-protein] synthase I: AOB99_10990; 3-oxoacyl-[acyl-carrier-protein] synthase II: AOB99_06745.
Step 3: 3-Ketoglutaryl-[acp] methyl ester <=> 3-Hydroxyglutaryl-[acp] methyl ester. 3-Ketoglutaryl-[acp] methyl ester + NADPH + H+ <=> 3-Hydroxyglutaryl-[acp] methyl ester + NADP+ (R10116, EC 1.1.1.100). Catalysed by 3-oxoacyl-[acyl-carrier protein] reductase: AOB99_00360, fabG, AOB99_15795.
Step 4: 3-Hydroxyglutaryl-[acp] methyl ester <=> Enoylglutaryl-[acp] methyl ester. 3-Hydroxyglutaryl-[acp] methyl ester <=> Enoylglutaryl-[acp] methyl ester + H2O (R10117, EC 4.2.1.59). Catalysed by 3-hydroxyacyl-[acyl-carrier-protein] dehydratase: AOB99_13310.
Step 5: Enoylglutaryl-[acp] methyl ester <=> Glutaryl-[acp] methyl ester. Enoylglutaryl-[acp] methyl ester + NADPH + H+ <=> Glutaryl-[acp] methyl ester + NADP+ (R10118, EC 1.3.1.10). Catalysed by enoyl-[acyl-carrier protein] reductase I: AOB99_08845.
Step 6: Glutaryl-[acp] methyl ester <=> 3-Ketopimeloyl-[acp] methyl ester. Glutaryl-[acp] methyl ester + Malonyl-[acyl-carrier protein] <=> 3-Ketopimeloyl-[acp] methyl ester + CO2 + Acyl-carrier protein (R10119, EC 2.3.1.179, 2.3.1.41). Catalysed by 3-oxoacyl-[acyl-carrier-protein] synthase I: AOB99_10990; 3-oxoacyl-[acyl-carrier-protein] synthase II: AOB99_06745.
Step 7: 3-Ketopimeloyl-[acp] methyl ester <=> 3-Hydroxypimeloyl-[acp] methyl ester. 3-Ketopimeloyl-[acp] methyl ester + NADPH + H+ <=> 3-Hydroxypimeloyl-[acp] methyl ester + NADP+ (R10120, EC 1.1.1.100). Catalysed by 3-oxoacyl-[acyl-carrier protein] reductase: AOB99_00360, fabG, AOB99_15795.
Step 8: 3-Hydroxypimeloyl-[acp] methyl ester <=> Enoylpimeloyl-[acp] methyl ester. 3-Hydroxypimeloyl-[acp] methyl ester <=> Enoylpimeloyl-[acp] methyl ester + H2O (R10121, EC 4.2.1.59). Catalysed by 3-hydroxyacyl-[acyl-carrier-protein] dehydratase: AOB99_13310.
Step 9: Enoylpimeloyl-[acp] methyl ester <=> Pimeloyl-[acyl-carrier protein] methyl ester. Enoylpimeloyl-[acp] methyl ester + NADPH + H+ <=> Pimeloyl-[acyl-carrier protein] methyl ester + NADP+ (R10122, EC 1.3.1.10). Catalysed by enoyl-[acyl-carrier protein] reductase I: AOB99_08845.
Step 10: Pimeloyl-[acyl-carrier protein] methyl ester <=> Pimeloyl-[acyl-carrier protein]. Pimeloyl-[acyl-carrier protein] methyl ester + H2O <=> Pimeloyl-[acyl-carrier protein] + Methanol (R09725, EC 3.1.1.85). Catalysed by pimeloyl-[acyl-carrier protein] methyl ester esterase: AOB99_15855.

## Reaction sequence 13
Step 1: GTP <=> 2,5-Diamino-6-(5-phospho-D-ribosylamino)pyrimidin-4(3H)-one. GTP + 4 H2O <=> Formate + 2,5-Diamino-6-(5-phospho-D-ribosylamino)pyrimidin-4(3H)-one + 2 Orthophosphate (R00425, EC 3.5.4.25). Catalysed by GTP cyclohydrolase II: AOB99_08545.
Step 2: 2,5-Diamino-6-(5-phospho-D-ribosylamino)pyrimidin-4(3H)-one <=> 5-Amino-6-(5'-phosphoribosylamino)uracil. 2,5-Diamino-6-(5-phospho-D-ribosylamino)pyrimidin-4(3H)-one + H2O <=> 5-Amino-6-(5'-phosphoribosylamino)uracil + Ammonia (R03459, EC 3.5.4.26). Catalysed by diaminohydroxyphosphoribosylaminopyrimidine deaminase / 5-amino-6-(5-phosphoribosylamino)uracil reductase: ribD (AOB99_03235).
Step 3: 5-Amino-6-(5'-phosphoribosylamino)uracil <=> 5-Amino-6-(5'-phospho-D-ribitylamino)uracil. 5-Amino-6-(5'-phospho-D-ribitylamino)uracil + NADP+ <=> 5-Amino-6-(5'-phosphoribosylamino)uracil + NADPH + H+ (R03458, EC 1.1.1.193). Catalysed by diaminohydroxyphosphoribosylaminopyrimidine deaminase / 5-amino-6-(5-phosphoribosylamino)uracil reductase: ribD.
Step 4: 5-Amino-6-(5'-phospho-D-ribitylamino)uracil <=> 5-Amino-6-(1-D-ribitylamino)uracil. 5-Amino-6-(5'-phospho-D-ribitylamino)uracil + H2O <=> 5-Amino-6-(1-D-ribitylamino)uracil + Orthophosphate (R07280, EC 3.1.3.104). Catalysed by FMN hydrolase / 5-amino-6-(5-phospho-D-ribitylamino)uracil phosphatase: AOB99_01130.
Step 5: New starting compound: D-Ribulose 5-phosphate <=> L-3,4-Dihydroxybutan-2-one 4-phosphate. D-Ribulose 5-phosphate <=> L-3,4-Dihydroxybutan-2-one 4-phosphate + Formate (R07281, EC 4.1.99.12). Catalysed by 3,4-dihydroxy 2-butanone 4-phosphate synthase: ribB (AOB99_13710).
Step 6: 5-Amino-6-(1-D-ribitylamino)uracil + L-3,4-Dihydroxybutan-2-one 4-phosphate <=> 6,7-Dimethyl-8-(D-ribityl)lumazine. 5-Amino-6-(1-D-ribitylamino)uracil + L-3,4-Dihydroxybutan-2-one 4-phosphate <=> 6,7-Dimethyl-8-(D-ribityl)lumazine + 2 H2O + Orthophosphate (R04457, EC 2.5.1.78). Catalysed by 6,7-dimethyl-8-ribityllumazine synthase: ribH (AOB99_03240).
Step 7: 6,7-Dimethyl-8-(D-ribityl)lumazine <=> Riboflavin. 2 6,7-Dimethyl-8-(D-ribityl)lumazine <=> Riboflavin + 5-Amino-6-(1-D-ribitylamino)uracil (R00066, EC 2.5.1.9). Catalysed by riboflavin synthase: AOB99_08940.
Step 8: Riboflavin <=> FMN. ATP + Riboflavin <=> ADP + FMN (R00549, EC 2.7.1.26). Catalysed by riboflavin kinase / FMN adenylyltransferase: AOB99_02935.
Step 9: FMN <=> FAD. ATP + FMN <=> Diphosphate + FAD (R00161, EC 2.7.7.2). Catalysed by riboflavin kinase / FMN adenylyltransferase: AOB99_02935.

## Reaction sequence 14
Step 1: Chorismate <=> Isochorismate (R01717, EC 5.4.4.2). Catalysed by menaquinone-specific isochorismate synthase: AOB99_10720.
Step 2: Isochorismate <=> 2-Succinyl-5-enolpyruvyl-6-hydroxy-3-cyclohexene-1-carboxylate. Isochorismate + 2-Oxoglutarate <=> 2-Succinyl-5-enolpyruvyl-6-hydroxy-3-cyclohexene-1-carboxylate + CO2 (R08165, EC 2.2.1.9). Catalysed by 2-succinyl-5-enolpyruvyl-6-hydroxy-3-cyclohexene-1-carboxylate synthase: AOB99_10715.
Step 3: 2-Succinyl-5-enolpyruvyl-6-hydroxy-3-cyclohexene-1-carboxylate <=> (1R,6R)-6-Hydroxy-2-succinylcyclohexa-2,4-diene-1-carboxylate. 2-Succinyl-5-enolpyruvyl-6-hydroxy-3-cyclohexene-1-carboxylate <=> (1R,6R)-6-Hydroxy-2-succinylcyclohexa-2,4-diene-1-carboxylate + Pyruvate (R08166, EC 4.2.99.20). Catalysed by 2-succinyl-6-hydroxy-2,4-cyclohexadiene-1-carboxylate synthase: AOB99_10710.
Step 4: (1R,6R)-6-Hydroxy-2-succinylcyclohexa-2,4-diene-1-carboxylate <=> 2-Succinylbenzoate. 2-Succinylbenzoate + H2O <=> (1R,6R)-6-Hydroxy-2-succinylcyclohexa-2,4-diene-1-carboxylate (R04031, EC 4.2.1.113). Catalysed by o-succinylbenzoate synthase: AOB99_10700.
Step 5: 2-Succinylbenzoate <=> 2-Succinylbenzoyl-CoA. ATP + 2-Succinylbenzoate + CoA <=> AMP + Diphosphate + 2-Succinylbenzoyl-CoA (R04030, EC 6.2.1.26). Catalysed by o-succinylbenzoate---CoA ligase: AOB99_10695.
Step 6: 2-Succinylbenzoyl-CoA <=> 1,4-Dihydroxy-2-naphthoyl-CoA. 2-Succinylbenzoyl-CoA <=> 1,4-Dihydroxy-2-naphthoyl-CoA + H2O (R07263, EC 4.1.3.36). Catalysed by naphthoate synthase: AOB99_10705.
Step 7: 1,4-Dihydroxy-2-naphthoyl-CoA <=> 1,4-Dihydroxy-2-naphthoate. 1,4-Dihydroxy-2-naphthoyl-CoA + H2O <=> 1,4-Dihydroxy-2-naphthoate + CoA (R07262, EC 3.1.2.28). Catalysed by 1,4-dihydroxy-2-naphthoyl-CoA hydrolase: AOB99_09025.
Step 8: 1,4-Dihydroxy-2-naphthoate + all-trans-Polyprenyl diphosphate <=> Demethylmenaquinol. all-trans-Polyprenyl diphosphate + 1,4-Dihydroxy-2-naphthoate <=> Demethylmenaquinol + Diphosphate + CO2 (R10757, EC 2.5.1.74). Catalysed by 1,4-dihydroxy-2-naphthoate polyprenyltransferase: AOB99_00420.
Step 9: Demethylmenaquinol <=> Menaquinol. Demethylmenaquinol + S-Adenosyl-L-methionine <=> Menaquinol + S-Adenosyl-L-homocysteine (R09736, EC 2.1.1.163). Catalysed by demethylmenaquinone methyltransferase / 2-methoxy-6-polyprenyl-1,4-benzoquinol methylase: ubiE (AOB99_01945).

## Reaction sequence 15
Step 1: Chorismate <=> 4-Hydroxybenzoate. 4-Hydroxybenzoate + Pyruvate <=> Chorismate (R01302, EC 4.1.3.40). Catalysed by chorismate lyase: ubiC (AOB99_15000).
Step 2: 4-Hydroxybenzoate + all-trans-Polyprenyl diphosphate <=> 4-Hydroxy-3-polyprenylbenzoate. all-trans-Polyprenyl diphosphate + 4-Hydroxybenzoate <=> 4-Hydroxy-3-polyprenylbenzoate + Diphosphate (R05000, EC 2.5.1.39). Catalysed by 4-hydroxybenzoate polyprenyltransferase: ubiA (AOB99_14995).
Step 3: 4-Hydroxy-3-polyprenylbenzoate <=> 2-Polyprenylphenol. 2-Polyprenylphenol + CO2 <=> 4-Hydroxy-3-polyprenylbenzoate (R04985, EC 4.1.1.98). Catalysed by 4-hydroxy-3-polyprenylbenzoate decarboxylase: AOB99_01985; flavin prenyltransferase: AOB99_10930.
Step 4: 2-Polyprenylphenol <=> 2-Polyprenyl-6-hydroxyphenol. 2-Polyprenylphenol + NADPH + H+ + Oxygen <=> 2-Polyprenyl-6-hydroxyphenol + NADP+ + H2O (R08768, EC 1.14.13.240). Catalysed by 2-polyprenylphenol 6-hydroxylase: AOB99_11940.
Step 5: 2-Polyprenyl-6-hydroxyphenol <=> 2-Polyprenyl-6-methoxyphenol. 2-Polyprenyl-6-hydroxyphenol + S-Adenosyl-L-methionine <=> 2-Polyprenyl-6-methoxyphenol + S-Adenosyl-L-homocysteine (R08769, EC 2.1.1.222). Catalysed by 2-polyprenyl-6-hydroxyphenyl methylase / 3-demethylubiquinone-9 3-methyltransferase: AOB99_10655.
Step 6: 2-Polyprenyl-6-methoxyphenol <=> 2-Methoxy-6-all-trans-polyprenyl-1,4-benzoquinol. 2-Polyprenyl-6-methoxyphenol + Oxygen <=> 2-Methoxy-6-all-trans-polyprenyl-1,4-benzoquinol + H2O (R12658, EC 1.14.13.-). Catalysed by 2-octaprenyl-6-methoxyphenol hydroxylase: AOB99_11945.
Step 7: 2-Methoxy-6-all-trans-polyprenyl-1,4-benzoquinol <=> 5-Methoxy-2-methyl-3-(all-trans-polyprenyl)benzene-1,4-diol. S-Adenosyl-L-methionine + 2-Methoxy-6-all-trans-polyprenyl-1,4-benzoquinol <=> S-Adenosyl-L-homocysteine + 5-Methoxy-2-methyl-3-(all-trans-polyprenyl)benzene-1,4-diol (R09737, EC 2.1.1.201). Catalysed by demethylmenaquinone methyltransferase / 2-methoxy-6-polyprenyl-1,4-benzoquinol methylase: ubiE.
Step 8: 5-Methoxy-2-methyl-3-(all-trans-polyprenyl)benzene-1,4-diol <=> 3-Demethylubiquinol. 5-Methoxy-2-methyl-3-(all-trans-polyprenyl)benzene-1,4-diol + Reduced acceptor + Oxygen <=> 3-Demethylubiquinol + Acceptor + H2O (R12067, EC 1.14.99.60). Catalysed by 3-demethoxyubiquinol 3-hydroxylase: AOB99_05005.
Step 9: 3-Demethylubiquinol <=> Ubiquinol. S-Adenosyl-L-methionine + 3-Demethylubiquinol <=> S-Adenosyl-L-homocysteine + Ubiquinol (R12657, EC 2.1.1.64). Catalysed by 2-polyprenyl-6-hydroxyphenyl methylase / 3-demethylubiquinone-9 3-methyltransferase: AOB99_10655.

## Reaction sequence 16
Step 1: D-Glyceraldehyde 3-phosphate + Pyruvate <=> 1-Deoxy-D-xylulose 5-phosphate. Pyruvate + D-Glyceraldehyde 3-phosphate <=> 1-Deoxy-D-xylulose 5-phosphate + CO2 (R05636, EC 2.2.1.7). Catalysed by 1-deoxy-D-xylulose-5-phosphate synthase: AOB99_03295.
Step 2: 1-Deoxy-D-xylulose 5-phosphate <=> 2-C-Methyl-D-erythritol 4-phosphate. 2-C-Methyl-D-erythritol 4-phosphate + NADP+ <=> 1-Deoxy-D-xylulose 5-phosphate + NADPH + H+ (R05688, EC 1.1.1.267). Catalysed by 1-deoxy-D-xylulose-5-phosphate reductoisomerase: AOB99_13345.
Step 3: 2-C-Methyl-D-erythritol 4-phosphate <=> 4-(Cytidine 5'-diphospho)-2-C-methyl-D-erythritol. 2-C-Methyl-D-erythritol 4-phosphate + CTP <=> 4-(Cytidine 5'-diphospho)-2-C-methyl-D-erythritol + Diphosphate (R05633, EC 2.7.7.60). Catalysed by 2-C-methyl-D-erythritol 4-phosphate cytidylyltransferase: AOB99_13125.
Step 4: 4-(Cytidine 5'-diphospho)-2-C-methyl-D-erythritol <=> 2-Phospho-4-(cytidine 5'-diphospho)-2-C-methyl-D-erythritol. 4-(Cytidine 5'-diphospho)-2-C-methyl-D-erythritol + ATP <=> 2-Phospho-4-(cytidine 5'-diphospho)-2-C-methyl-D-erythritol + ADP (R05634, EC 2.7.1.148). Catalysed by 4-diphosphocytidyl-2-C-methyl-D-erythritol kinase: AOB99_07430.
Step 5: 2-Phospho-4-(cytidine 5'-diphospho)-2-C-methyl-D-erythritol <=> 2-C-Methyl-D-erythritol 2,4-cyclodiphosphate. 2-Phospho-4-(cytidine 5'-diphospho)-2-C-methyl-D-erythritol <=> 2-C-Methyl-D-erythritol 2,4-cyclodiphosphate + CMP (R05637, EC 4.6.1.12). Catalysed by 2-C-methyl-D-erythritol 2,4-cyclodiphosphate synthase: ispF (AOB99_13120).
Step 6: 2-C-Methyl-D-erythritol 2,4-cyclodiphosphate <=> 1-Hydroxy-2-methyl-2-butenyl 4-diphosphate. 2-C-Methyl-D-erythritol 2,4-cyclodiphosphate + 2 Reduced ferredoxin <=> 1-Hydroxy-2-methyl-2-butenyl 4-diphosphate + H2O + 2 Oxidized ferredoxin (R08689, EC 1.17.7.1). Catalysed by (E)-4-hydroxy-3-methylbut-2-enyl-diphosphate synthase: AOB99_11290. Alternatively: 1-Hydroxy-2-methyl-2-butenyl 4-diphosphate + H2O + Oxidized flavodoxin <=> 2-C-Methyl-D-erythritol 2,4-cyclodiphosphate + Reduced flavodoxin (R10859, EC 1.17.7.3). Catalysed by (E)-4-hydroxy-3-methylbut-2-enyl-diphosphate synthase: AOB99_11290.

Name of this pathway: Metabolic pathways - Proteus mirabilis CYPV1
KEGG pathway pvl01100
